One subsystem of Limosilactobacillus reuteri KUB-AC5 GSMM (r-kasidit/synbio-tutorial), a genome-scale metabolic model of Limosilactobacillus reuteri: 8 reactions and 5 genes.

- 2,5-diketo-D-gluconate + H+ + NADPH => 5-Dehydro-D-gluconate + NADP+ in the cytosol. 2,5-diketo-D-gluconate reductase (NADPH) (EC 1.1.1.-, 1.1.1.215), encoded by AC5u0009GL000399 or AC5u0009GL000463 or AC5u0009GL002037 or AC5u0009GL000462. Rhea 27634, 27635; KEGG R08879; MetaNetX MNXR97491.
- 2,5-diketo-D-gluconate + H+ + NADH => 5-Dehydro-D-gluconate + NAD+ in the cytosol. 2,5-diketo-D-gluconate reductase (NADH) (EC 1.1.1.215), encoded by AC5u0009GL000399 or AC5u0009GL000463 or AC5u0009GL002037. Rhea 30103, 30104; MetaNetX MNXR97490.
- 2,5-diketo-D-gluconate + H+ + NADPH => 2-Dehydro-L-gulonate + NADP+ in the cytosol. 2,5-diketo-D-gluconate reductase (EC 1.1.1.346), encoded by AC5u0009GL000399 or AC5u0009GL000463 or AC5u0009GL002037. MetaNetX MNXR97489.
- L-Arabinose <=> L-Ribulose in the cytosol. L-arabinose isomerase (EC 5.3.1.4, 5.3.1.5), no gene assigned.
- ATP + L-Ribulose => ADP + H+ + L-Ribulose 5-phosphate in the cytosol. L-ribulokinase (L-ribulose) (EC 2.7.1.16), no gene assigned.
- L-Ribulose 5-phosphate <=> D-Xylulose 5-phosphate in the cytosol. L-ribulose-phosphate 4-epimerase (EC 5.1.3.4), no gene assigned.
- ATP + D-Xylulose => ADP + H+ + D-Xylulose 5-phosphate in the cytosol. xylulokinase (EC 2.7.1.17), no gene assigned.
- ATP + (R)-Glycerate => D-Glycerate 2-phosphate + ADP + H+ in the cytosol. Glycerate kinase (EC 2.7.1.165, 2.7.1.31), encoded by AC5u0009GL001365.

Subsystem: Pentose and glucuronate interconversions